Cardiolipin Biosynthesis CL(14:0/16:1(9Z)/18:1(11Z)/24:1(9Z)) (SMP0008344, PW009202)

Organism: Saccharomyces cerevisiae
Category: Metabolic

Reactions:
1. Hydrogen Ion + Glycerone phosphate + NADPH => NADP + Glycerol 3-phosphate
2. (2E)-Hexadecenoyl-CoA + Glycerol 3-phosphate => Coenzyme A + 1-palmitoylglycerol 3-phosphate; catalysed by Glycerol-3-phosphate O-acyltransferase (GPT2, SCT1)
3. Palmityl-CoA + 1-palmitoylglycerol 3-phosphate => Coenzyme A + PA(14:0/16:1(9Z)); catalysed by oleoyl-CoA: lysophosphatidate acyltransferase (LOA1, ALE1, TGL4, SLC1, TGL5)
4. Transport: PA(14:0/16:1(9Z)) [Mitochondrial Outer Membrane] => PA(14:0/16:1(9Z)) [Inner Membrane]; transporter: Ups1/Mdm35p heterodimer (UPS1, MDM35)
5. Transport: PA(14:0/16:1(9Z)) [Endoplasmic Reticulum] => PA(14:0/16:1(9Z)) [Mitochondrial Outer Membrane]; transporter: ERMES COMPLEX (MMM1, MDM12, MDM10, MDM34)
6. Cytidine triphosphate + Hydrogen Ion + PA(14:0/16:1(9Z)) => CDP-DG(14:0/16:1(9Z)) + Pyrophosphate; catalysed by Phosphatidate cytidylyltransferase (CDS1, TAM41); EC 2.7.7.41
7. CDP-DG(14:0/16:1(9Z)) + Glycerol 3-phosphate => Cytidine monophosphate + PGP(14:0/16:1(9Z)) + Hydrogen Ion; catalysed by CDP-diacylglycerol--glycerol-3-phosphate 3-phosphatidyltransferase (PGS1); EC 2.7.8.5
8. Water + PGP(14:0/16:1(9Z)) => PG(14:0/16:1(9Z)) + Phosphate; catalysed by Phosphatidylglycerophosphatase GEP4, mitochondrial (GEP4); EC 3.1.3.27
9. PG(14:0/16:1(9Z)) + CDP-DG(18:1(11Z)/24:1(9Z)) => Cytidine monophosphate + Hydrogen Ion + CL(14:0/16:1(9Z)/18:1(11Z)/24:1(9Z)); catalysed by Cardiolipin synthase (CMP-forming) (CRD1); EC 2.7.8.41
10. CL(14:0/16:1(9Z)/18:1(11Z)/24:1(9Z)) => CL(14:0/16:1(9Z)/18:1(11Z)/24:1(9Z)) (the change is not specified)
11. CL(14:0/16:1(9Z)/18:1(11Z)/24:1(9Z)) => 1-MLCL(0:0/16:0/16:0/16:0); catalysed by lipase Cldp1 (CENPK1137D_3078)
12. 1-MLCL(0:0/16:0/16:0/16:0) => 2-MLCL(16:0/16:0/16:0/0:0)
13. 2-MLCL(16:0/16:0/16:0/0:0) => 2-MLCL(16:0/16:0/16:0/0:0) (the change is not specified)
14. 2-MLCL(16:0/16:0/16:0/0:0) => CL(14:0/16:1(9Z)/18:1(11Z)/24:1(9Z)); catalysed by transacylase Taz1p (CENPK1137D_1833)

Proteins:
Glycerol-3-phosphate O-acyltransferase 2 (GPT2, P36148); Glycerol-3-phosphate O-acyltransferase 1 (SCT1, P32784); acyl-CoA:lyso-phospholipid acyltransferase (ALE1, Q08548); Probable 1-acyl-sn-glycerol-3-phosphate acyltransferase (SLC1, P33333); Lipase 4 (TGL4, P36165); Lysophosphatidic acid:oleoyl-CoA acyltransferase 1 (LOA1, Q06508); Lipase 5 (TGL5, Q12043); CDP-diacylglycerol--glycerol-3-phosphate 3-phosphatidyltransferase (PGS1, P25578); Phosphatidate cytidylyltransferase, mitochondrial (TAM41, P53230); Phosphatidylglycerophosphatase GEP4, mitochondrial (GEP4, P38812); Protein UPS1, mitochondrial (UPS1, Q05776); Mitochondrial distribution and morphology protein 34 (MDM34, P53083); Phosphatidate cytidylyltransferase (CDS1, P38221); Mitochondrial distribution and morphology protein 35 (MDM35, O60200); Maintenance of mitochondrial morphology protein 1 (MMM1, P41800); Mitochondrial distribution and morphology protein 10 (MDM10, P18409); Mitochondrial distribution and morphology protein 12 (MDM12, Q92328); Cardiolipin synthase (CMP-forming) (CRD1, Q07560); lipase Cldp1 (CENPK1137D_3078, N1P9W4); transacylase Taz1p (CENPK1137D_1833, N1NWI7)

Metabolites:
(2E)-Hexadecenoyl-CoA; 1-MLCL(0:0/16:0/16:0/16:0); 1-palmitoylglycerol 3-phosphate; 2-MLCL(16:0/16:0/16:0/0:0); CDP-DG(14:0/16:1(9Z)); CDP-DG(18:1(11Z)/24:1(9Z)); CL(14:0/16:1(9Z)/18:1(11Z)/24:1(9Z)); Coenzyme A; Cytidine monophosphate; Cytidine triphosphate; Glycerol 3-phosphate; Glycerone phosphate; Hydrogen Ion; NADP; NADPH; PA(14:0/16:1(9Z)); PG(14:0/16:1(9Z)); PGP(14:0/16:1(9Z)); Palmityl-CoA; Phosphate; Pyrophosphate; Water

Description:
The biosynthesis of cardiolipin (CL) begins in the endoplasmic reticulum. Glycerone phosphate interacts with an NADPH resulting in the release of NADP and glycerol 3-phosphate. Glycerol 3-phosphate reacts with glycerol-3-phosphate O-acyltransferase resulting in the release of 1-acyl-sn-glycerol 3-phosphate (lysophosphatidic acid or LysoPA). The resulting compound reacts with an acyl-CoA via lysophosphatidate acyltransferase, resulting in the release of a phosphatidic acid (PA or 1,2-diacyl-sn-glycerol 3-phosphate). Phosphatidic acid is transported to the mitochondrial outer membrane. Once in, it gets transported into the mitochondrial inner membrane. The phosphatidic acid reacts with cytidine triphosphate through a phosphatidate cytidyltransferase resulting in the release of a CDP-diacylglycerol (CDP-DG). The resulting compound reacts with a glycerol 3-phosphate through a CDP-diacylglycerol-glycerol-3-phosphate 3-phosphatidyltransferase resulting in the release of cytidine monophosphate and phosphatidylglycerophosphate (PGP). PGP reacts with phosphatidylglycerophosphatase GEP4 resulting in the release of phosphatidylglycerol (PG). PG reacts with a CDP-DG through a cardiolipin synthase resulting in the release of CL and cytidine monophosphate. Cardiolipin remodelling begins with the removal of an acyl chain to form 1-monolysocardiolipin (1-MLCL) via the lipase Cld1p. This is followed by the enzyme Taz1p transferring an acyl chain from a phospholipid (e.g. phosphatidylcholine) to reform cardiolipin.